pso_input (HerbertYao/algal-pcFBA): Reactions with no subsystem (part 7 of 32)
Organism: Chlamydomonas reinhardtii
10918 reactions and 379 genes.

reaction | equation | compartment | EC | gene rule | PMID
enzymeForm_NanoG0070_chl_cplx_x(233) | 1.52518 cplx_x(233) → enzyme_NanoG0070_chl | several | - | - | -
enzymeForm_NanoG0070_chl_rev_cplx_x(233) | 1.52518 cplx_x(233) → enzyme_NanoG0070_chl_rev | several | - | - | -
enzymeForm_NanoG0086_chl_cplx_x(233) | 1.52518 cplx_x(233) → enzyme_NanoG0086_chl | several | - | - | -
enzymeForm_NanoG0086_chl_rev_cplx_x(233) | 1.52518 cplx_x(233) → enzyme_NanoG0086_chl_rev | several | - | - | -
cplxForm_x(230) | protein_Cre03.g172850.t1.2 → cplx_x(230) | several | - | - | -
enzymeForm_ACSERSULL_cplx_x(230) | 1.4173 cplx_x(230) → enzyme_ACSERSULL | several | - | - | -
enzymeForm_ACSERSULL_rev_cplx_x(230) | 1.4173 cplx_x(230) → enzyme_ACSERSULL_rev | several | - | - | -
enzymeForm_ACSERSULLm_cplx_x(230) | 1.4173 cplx_x(230) → enzyme_ACSERSULLm | several | - | - | -
enzymeForm_ACSERSULLm_rev_cplx_x(230) | 1.4173 cplx_x(230) → enzyme_ACSERSULLm_rev | several | - | - | -
enzymeForm_ACSERL_cplx_x(230) | 1.4173 cplx_x(230) → enzyme_ACSERL | several | - | - | -
enzymeForm_ACSERL_rev_cplx_x(230) | 1.4173 cplx_x(230) → enzyme_ACSERL_rev | several | - | - | -
enzymeForm_ACSERLm_cplx_x(230) | 1.4173 cplx_x(230) → enzyme_ACSERLm | several | - | - | -
enzymeForm_ACSERLm_rev_cplx_x(230) | 1.4173 cplx_x(230) → enzyme_ACSERLm_rev | several | - | - | -
cplxForm_x(231) | protein_Cre08.g367600.t1.2 → cplx_x(231) | several | - | - | -
enzymeForm_ACSERSULL_cplx_x(231) | 1.6281 cplx_x(231) → enzyme_ACSERSULL | several | - | - | -
enzymeForm_ACSERSULL_rev_cplx_x(231) | 1.6281 cplx_x(231) → enzyme_ACSERSULL_rev | several | - | - | -
enzymeForm_ACSERSULLm_cplx_x(231) | 1.6281 cplx_x(231) → enzyme_ACSERSULLm | several | - | - | -
enzymeForm_ACSERSULLm_rev_cplx_x(231) | 1.6281 cplx_x(231) → enzyme_ACSERSULLm_rev | several | - | - | -
enzymeForm_ACSERL_cplx_x(231) | 1.6281 cplx_x(231) → enzyme_ACSERL | several | - | - | -
enzymeForm_ACSERL_rev_cplx_x(231) | 1.6281 cplx_x(231) → enzyme_ACSERL_rev | several | - | - | -
enzymeForm_ACSERLm_cplx_x(231) | 1.6281 cplx_x(231) → enzyme_ACSERLm | several | - | - | -
enzymeForm_ACSERLm_rev_cplx_x(231) | 1.6281 cplx_x(231) → enzyme_ACSERLm_rev | several | - | - | -
cplxForm_x(229) | protein_Cre03.g144627.t1.1 → cplx_x(229) | several | - | - | -
enzymeForm_ACSERSULL_cplx_x(229) | 1.22618 cplx_x(229) → enzyme_ACSERSULL | several | - | - | -
enzymeForm_ACSERSULL_rev_cplx_x(229) | 1.22618 cplx_x(229) → enzyme_ACSERSULL_rev | several | - | - | -
enzymeForm_ACHMSSELCYSL_cplx_x(229) | 1.22618 cplx_x(229) → enzyme_ACHMSSELCYSL | several | - | - | -
enzymeForm_ACHMSSELCYSL_rev_cplx_x(229) | 1.22618 cplx_x(229) → enzyme_ACHMSSELCYSL_rev | several | - | - | -
enzymeForm_PHOMSELCYSL_cplx_x(229) | 1.22618 cplx_x(229) → enzyme_PHOMSELCYSL | several | - | - | -
enzymeForm_PHOMSELCYSL_rev_cplx_x(229) | 1.22618 cplx_x(229) → enzyme_PHOMSELCYSL_rev | several | - | - | -
enzymeForm_SUCHMSSELCYSL_cplx_x(229) | 1.22618 cplx_x(229) → enzyme_SUCHMSSELCYSL | several | - | - | -
enzymeForm_SUCHMSSELCYSL_rev_cplx_x(229) | 1.22618 cplx_x(229) → enzyme_SUCHMSSELCYSL_rev | several | - | - | -
enzymeForm_NanoG0076_chl_cplx_x(229) | 1.22618 cplx_x(229) → enzyme_NanoG0076_chl | several | - | - | -
enzymeForm_NanoG0076_chl_rev_cplx_x(229) | 1.22618 cplx_x(229) → enzyme_NanoG0076_chl_rev | several | - | - | -
cplxForm_x(234) | protein_Cre07.g319320.t1.1 → cplx_x(234) | several | - | - | -
enzymeForm_CSLm_cplx_x(234) | 1.35057 cplx_x(234) → enzyme_CSLm | several | - | - | -
enzymeForm_CSLm_rev_cplx_x(234) | 1.35057 cplx_x(234) → enzyme_CSLm_rev | several | - | - | -
enzymeForm_ACCAHm_cplx_x(234) | 1.35057 cplx_x(234) → enzyme_ACCAHm | several | - | - | -
enzymeForm_ACCAHm_rev_cplx_x(234) | 1.35057 cplx_x(234) → enzyme_ACCAHm_rev | several | - | - | -
cplxForm_x(235) | protein_Cre07.g319400.t1.2 → cplx_x(235) | several | - | - | -
enzymeForm_CSLm_cplx_x(235) | 1.38842 cplx_x(235) → enzyme_CSLm | several | - | - | -
enzymeForm_CSLm_rev_cplx_x(235) | 1.38842 cplx_x(235) → enzyme_CSLm_rev | several | - | - | -
enzymeForm_ACCAHm_cplx_x(235) | 1.38842 cplx_x(235) → enzyme_ACCAHm | several | - | - | -
enzymeForm_ACCAHm_rev_cplx_x(235) | 1.38842 cplx_x(235) → enzyme_ACCAHm_rev | several | - | - | -
cplxForm_x(243) | protein_Cre03.g169850.t1.2 → cplx_x(243) | several | - | - | -
enzymeForm_CYSTL_cplx_x(243) | 0.775102 cplx_x(243) → enzyme_CYSTL | several | - | - | -
enzymeForm_CYSTL_rev_cplx_x(243) | 0.775102 cplx_x(243) → enzyme_CYSTL_rev | several | - | - | -
cplxForm_x(242) | protein_Cre01.g069472.t1.1 → cplx_x(242) | several | - | - | -
enzymeForm_CYSTL_cplx_x(242) | 0.993325 cplx_x(242) → enzyme_CYSTL | several | - | - | -
enzymeForm_CYSTL_rev_cplx_x(242) | 0.993325 cplx_x(242) → enzyme_CYSTL_rev | several | - | - | -
cplxForm_x(246) | protein_Cre17.g713850.t1.1 → cplx_x(246) | several | - | - | -
enzymeForm_SATm_cplx_x(246) | 1.25308 cplx_x(246) → enzyme_SATm | several | - | - | -
enzymeForm_SATm_rev_cplx_x(246) | 1.25308 cplx_x(246) → enzyme_SATm_rev | several | - | - | -
enzymeForm_NanoG0099_chl_cplx_x(246) | 1.25308 cplx_x(246) → enzyme_NanoG0099_chl | several | - | - | -
enzymeForm_NanoG0099_chl_rev_cplx_x(246) | 1.25308 cplx_x(246) → enzyme_NanoG0099_chl_rev | several | - | - | -
cplxForm_x(244) | protein_Cre10.g466750.t1.1 → cplx_x(244) | several | - | - | -
enzymeForm_SATm_cplx_x(244) | 1.02472 cplx_x(244) → enzyme_SATm | several | - | - | -
enzymeForm_SATm_rev_cplx_x(244) | 1.02472 cplx_x(244) → enzyme_SATm_rev | several | - | - | -
cplxForm_x(245) | protein_Cre10.g466750.t2.1 → cplx_x(245) | several | - | - | -
enzymeForm_SATm_cplx_x(245) | 1.41012 cplx_x(245) → enzyme_SATm | several | - | - | -
enzymeForm_SATm_rev_cplx_x(245) | 1.41012 cplx_x(245) → enzyme_SATm_rev | several | - | - | -
cplxForm_x(247) | protein_Cre11.g467688.t1.1 → cplx_x(247) | several | - | - | -
enzymeForm_CITALALDOR_cplx_x(247) | 0.504524 cplx_x(247) → enzyme_CITALALDOR | several | - | - | -
enzymeForm_CITALALDOR_rev_cplx_x(247) | 0.504524 cplx_x(247) → enzyme_CITALALDOR_rev | several | - | - | -
enzymeForm_PYDXDH_cplx_x(247) | 0.504524 cplx_x(247) → enzyme_PYDXDH | several | - | - | -
enzymeForm_PYDXDH_rev_cplx_x(247) | 0.504524 cplx_x(247) → enzyme_PYDXDH_rev | several | - | - | -
cplxForm_x(248) | protein_Cre11.g467688.t2.1 → cplx_x(248) | several | - | - | -
enzymeForm_CITALALDOR_cplx_x(248) | 1.02472 cplx_x(248) → enzyme_CITALALDOR | several | - | - | -
enzymeForm_CITALALDOR_rev_cplx_x(248) | 1.02472 cplx_x(248) → enzyme_CITALALDOR_rev | several | - | - | -
enzymeForm_PYDXDH_cplx_x(248) | 1.02472 cplx_x(248) → enzyme_PYDXDH | several | - | - | -
enzymeForm_PYDXDH_rev_cplx_x(248) | 1.02472 cplx_x(248) → enzyme_PYDXDH_rev | several | - | - | -
cplxForm_x(249) | protein_Cre07.g340850.t1.2 → cplx_x(249) | several | - | - | -
enzymeForm_CITALDM_cplx_x(249) | 0.981827 cplx_x(249) → enzyme_CITALDM | several | - | - | -
enzymeForm_CITALDM_rev_cplx_x(249) | 0.981827 cplx_x(249) → enzyme_CITALDM_rev | several | - | - | -
enzymeForm_CITALMO_cplx_x(249) | 0.981827 cplx_x(249) → enzyme_CITALMO | several | - | - | -
enzymeForm_CITALMO_rev_cplx_x(249) | 0.981827 cplx_x(249) → enzyme_CITALMO_rev | several | - | - | -
enzymeForm_DMCITALDM_cplx_x(249) | 0.981827 cplx_x(249) → enzyme_DMCITALDM | several | - | - | -
enzymeForm_DMCITALDM_rev_cplx_x(249) | 0.981827 cplx_x(249) → enzyme_DMCITALDM_rev | several | - | - | -
enzymeForm_LIDODM_cplx_x(249) | 0.981827 cplx_x(249) → enzyme_LIDODM | several | - | - | -
enzymeForm_LIDODM_rev_cplx_x(249) | 0.981827 cplx_x(249) → enzyme_LIDODM_rev | several | - | - | -
enzymeForm_LIDOMO_cplx_x(249) | 0.981827 cplx_x(249) → enzyme_LIDOMO | several | - | - | -
enzymeForm_LIDOMO_rev_cplx_x(249) | 0.981827 cplx_x(249) → enzyme_LIDOMO_rev | several | - | - | -
enzymeForm_TEGAMO_cplx_x(249) | 0.981827 cplx_x(249) → enzyme_TEGAMO | several | - | - | -
enzymeForm_TEGAMO_rev_cplx_x(249) | 0.981827 cplx_x(249) → enzyme_TEGAMO_rev | several | - | - | -
cplxForm_x(250) | protein_Cre07.g354400.t1.1 → cplx_x(250) | several | - | - | -
enzymeForm_CITALDM_cplx_x(250) | 0.995614 cplx_x(250) → enzyme_CITALDM | several | - | - | -
enzymeForm_CITALDM_rev_cplx_x(250) | 0.995614 cplx_x(250) → enzyme_CITALDM_rev | several | - | - | -
enzymeForm_CITALMO_cplx_x(250) | 0.995614 cplx_x(250) → enzyme_CITALMO | several | - | - | -
enzymeForm_CITALMO_rev_cplx_x(250) | 0.995614 cplx_x(250) → enzyme_CITALMO_rev | several | - | - | -
enzymeForm_DMCITALDM_cplx_x(250) | 0.995614 cplx_x(250) → enzyme_DMCITALDM | several | - | - | -
enzymeForm_DMCITALDM_rev_cplx_x(250) | 0.995614 cplx_x(250) → enzyme_DMCITALDM_rev | several | - | - | -
enzymeForm_LIDODM_cplx_x(250) | 0.995614 cplx_x(250) → enzyme_LIDODM | several | - | - | -
enzymeForm_LIDODM_rev_cplx_x(250) | 0.995614 cplx_x(250) → enzyme_LIDODM_rev | several | - | - | -
enzymeForm_LIDOMO_cplx_x(250) | 0.995614 cplx_x(250) → enzyme_LIDOMO | several | - | - | -
enzymeForm_LIDOMO_rev_cplx_x(250) | 0.995614 cplx_x(250) → enzyme_LIDOMO_rev | several | - | - | -
enzymeForm_TEGAMO_cplx_x(250) | 0.995614 cplx_x(250) → enzyme_TEGAMO | several | - | - | -
enzymeForm_TEGAMO_rev_cplx_x(250) | 0.995614 cplx_x(250) → enzyme_TEGAMO_rev | several | - | - | -
cplxForm_x(251) | protein_Cre07.g354450.t1.2 → cplx_x(251) | several | - | - | -
enzymeForm_CITALDM_cplx_x(251) | 1.21196 cplx_x(251) → enzyme_CITALDM | several | - | - | -
enzymeForm_CITALDM_rev_cplx_x(251) | 1.21196 cplx_x(251) → enzyme_CITALDM_rev | several | - | - | -
enzymeForm_CITALMO_cplx_x(251) | 1.21196 cplx_x(251) → enzyme_CITALMO | several | - | - | -
enzymeForm_CITALMO_rev_cplx_x(251) | 1.21196 cplx_x(251) → enzyme_CITALMO_rev | several | - | - | -
enzymeForm_DMCITALDM_cplx_x(251) | 1.21196 cplx_x(251) → enzyme_DMCITALDM | several | - | - | -
enzymeForm_DMCITALDM_rev_cplx_x(251) | 1.21196 cplx_x(251) → enzyme_DMCITALDM_rev | several | - | - | -
enzymeForm_LIDODM_cplx_x(251) | 1.21196 cplx_x(251) → enzyme_LIDODM | several | - | - | -
enzymeForm_LIDODM_rev_cplx_x(251) | 1.21196 cplx_x(251) → enzyme_LIDODM_rev | several | - | - | -
enzymeForm_LIDOMO_cplx_x(251) | 1.21196 cplx_x(251) → enzyme_LIDOMO | several | - | - | -
enzymeForm_LIDOMO_rev_cplx_x(251) | 1.21196 cplx_x(251) → enzyme_LIDOMO_rev | several | - | - | -
enzymeForm_TEGAMO_cplx_x(251) | 1.21196 cplx_x(251) → enzyme_TEGAMO | several | - | - | -
enzymeForm_TEGAMO_rev_cplx_x(251) | 1.21196 cplx_x(251) → enzyme_TEGAMO_rev | several | - | - | -
cplxForm_x(252) | protein_Cre09.g389250.t1.2 → cplx_x(252) | several | - | - | -
enzymeForm_CITALOR_cplx_x(252) | 1.26203 cplx_x(252) → enzyme_CITALOR | several | - | - | -
enzymeForm_CITALOR_rev_cplx_x(252) | 1.26203 cplx_x(252) → enzyme_CITALOR_rev | several | - | - | -
enzymeForm_DDMCITALOR_cplx_x(252) | 1.26203 cplx_x(252) → enzyme_DDMCITALOR | several | - | - | -
enzymeForm_DDMCITALOR_rev_cplx_x(252) | 1.26203 cplx_x(252) → enzyme_DDMCITALOR_rev | several | - | - | -
enzymeForm_DMCITALOR_cplx_x(252) | 1.26203 cplx_x(252) → enzyme_DMCITALOR | several | - | - | -
enzymeForm_DMCITALOR_rev_cplx_x(252) | 1.26203 cplx_x(252) → enzyme_DMCITALOR_rev | several | - | - | -
enzymeForm_AMO_cplx_x(252) | 1.26203 cplx_x(252) → enzyme_AMO | several | - | - | -
enzymeForm_AMO_rev_cplx_x(252) | 1.26203 cplx_x(252) → enzyme_AMO_rev | several | - | - | -
cplxForm_x(253) | protein_Cre01.g039350.t1.2 → cplx_x(253) | several | - | - | -
enzymeForm_CYTP450R_cplx_x(253) | 0.959023 cplx_x(253) → enzyme_CYTP450R | several | - | - | -
enzymeForm_CYTP450R_rev_cplx_x(253) | 0.959023 cplx_x(253) → enzyme_CYTP450R_rev | several | - | - | -
cplxForm_x(254) | protein_Cre01.g048950.t1.2 → cplx_x(254) | several | - | - | -
enzymeForm_5FLURAPRT_cplx_x(254) | 1.15212 cplx_x(254) → enzyme_5FLURAPRT | several | - | - | -
enzymeForm_5FLURAPRT_rev_cplx_x(254) | 1.15212 cplx_x(254) → enzyme_5FLURAPRT_rev | several | - | - | -
enzymeForm_ORPRT_cplx_x(254) | 1.15212 cplx_x(254) → enzyme_ORPRT | several | - | - | -
enzymeForm_ORPRT_rev_cplx_x(254) | 1.15212 cplx_x(254) → enzyme_ORPRT_rev | several | - | - | -
enzymeForm_ORPDC_cplx_x(254) | 1.15212 cplx_x(254) → enzyme_ORPDC | several | - | - | -
enzymeForm_ORPDC_rev_cplx_x(254) | 1.15212 cplx_x(254) → enzyme_ORPDC_rev | several | - | - | -
cplxForm_x(257) | protein_Cre17.g708100.t1.2 → cplx_x(257) | several | - | - | -
enzymeForm_6MPURPRT_cplx_x(257) | 2.09296 cplx_x(257) → enzyme_6MPURPRT | several | - | - | -
enzymeForm_6MPURPRT_rev_cplx_x(257) | 2.09296 cplx_x(257) → enzyme_6MPURPRT_rev | several | - | - | -
enzymeForm_TGUAPRT_cplx_x(257) | 2.09296 cplx_x(257) → enzyme_TGUAPRT | several | - | - | -
enzymeForm_TGUAPRT_rev_cplx_x(257) | 2.09296 cplx_x(257) → enzyme_TGUAPRT_rev | several | - | - | -
enzymeForm_APPRT_cplx_x(257) | 2.09296 cplx_x(257) → enzyme_APPRT | several | - | - | -
enzymeForm_APPRT_rev_cplx_x(257) | 2.09296 cplx_x(257) → enzyme_APPRT_rev | several | - | - | -
enzymeForm_GPAR_cplx_x(257) | 2.09296 cplx_x(257) → enzyme_GPAR | several | - | - | -
enzymeForm_GPAR_rev_cplx_x(257) | 2.09296 cplx_x(257) → enzyme_GPAR_rev | several | - | - | -
enzymeForm_HPRT_cplx_x(257) | 2.09296 cplx_x(257) → enzyme_HPRT | several | - | - | -
enzymeForm_HPRT_rev_cplx_x(257) | 2.09296 cplx_x(257) → enzyme_HPRT_rev | several | - | - | -
enzymeForm_XPPRT_cplx_x(257) | 2.09296 cplx_x(257) → enzyme_XPPRT | several | - | - | -
enzymeForm_XPPRT_rev_cplx_x(257) | 2.09296 cplx_x(257) → enzyme_XPPRT_rev | several | - | - | -
cplxForm_x(255) | protein_Cre04.g217934.t1.1 → cplx_x(255) | several | - | - | -
enzymeForm_6MPURPRT_cplx_x(255) | 2.07674 cplx_x(255) → enzyme_6MPURPRT | several | - | - | -
enzymeForm_6MPURPRT_rev_cplx_x(255) | 2.07674 cplx_x(255) → enzyme_6MPURPRT_rev | several | - | - | -
enzymeForm_TGUAPRT_cplx_x(255) | 2.07674 cplx_x(255) → enzyme_TGUAPRT | several | - | - | -
enzymeForm_TGUAPRT_rev_cplx_x(255) | 2.07674 cplx_x(255) → enzyme_TGUAPRT_rev | several | - | - | -
enzymeForm_APPRT_cplx_x(255) | 2.07674 cplx_x(255) → enzyme_APPRT | several | - | - | -
enzymeForm_APPRT_rev_cplx_x(255) | 2.07674 cplx_x(255) → enzyme_APPRT_rev | several | - | - | -
enzymeForm_GPAR_cplx_x(255) | 2.07674 cplx_x(255) → enzyme_GPAR | several | - | - | -
enzymeForm_GPAR_rev_cplx_x(255) | 2.07674 cplx_x(255) → enzyme_GPAR_rev | several | - | - | -
enzymeForm_HPRT_cplx_x(255) | 2.07674 cplx_x(255) → enzyme_HPRT | several | - | - | -
enzymeForm_HPRT_rev_cplx_x(255) | 2.07674 cplx_x(255) → enzyme_HPRT_rev | several | - | - | -
enzymeForm_XPPRT_cplx_x(255) | 2.07674 cplx_x(255) → enzyme_XPPRT | several | - | - | -
enzymeForm_XPPRT_rev_cplx_x(255) | 2.07674 cplx_x(255) → enzyme_XPPRT_rev | several | - | - | -
cplxForm_x(256) | protein_Cre08.g358900.t1.2 → cplx_x(256) | several | - | - | -
enzymeForm_6MPURPRT_cplx_x(256) | 1.99751 cplx_x(256) → enzyme_6MPURPRT | several | - | - | -
enzymeForm_6MPURPRT_rev_cplx_x(256) | 1.99751 cplx_x(256) → enzyme_6MPURPRT_rev | several | - | - | -
enzymeForm_TGUAPRT_cplx_x(256) | 1.99751 cplx_x(256) → enzyme_TGUAPRT | several | - | - | -
enzymeForm_TGUAPRT_rev_cplx_x(256) | 1.99751 cplx_x(256) → enzyme_TGUAPRT_rev | several | - | - | -
enzymeForm_APPRT_cplx_x(256) | 1.99751 cplx_x(256) → enzyme_APPRT | several | - | - | -
enzymeForm_APPRT_rev_cplx_x(256) | 1.99751 cplx_x(256) → enzyme_APPRT_rev | several | - | - | -
enzymeForm_GPAR_cplx_x(256) | 1.99751 cplx_x(256) → enzyme_GPAR | several | - | - | -
enzymeForm_GPAR_rev_cplx_x(256) | 1.99751 cplx_x(256) → enzyme_GPAR_rev | several | - | - | -
enzymeForm_HPRT_cplx_x(256) | 1.99751 cplx_x(256) → enzyme_HPRT | several | - | - | -
enzymeForm_HPRT_rev_cplx_x(256) | 1.99751 cplx_x(256) → enzyme_HPRT_rev | several | - | - | -
enzymeForm_XPPRT_cplx_x(256) | 1.99751 cplx_x(256) → enzyme_XPPRT | several | - | - | -
enzymeForm_XPPRT_rev_cplx_x(256) | 1.99751 cplx_x(256) → enzyme_XPPRT_rev | several | - | - | -
cplxForm_x(258) | protein_Cre14.g614300.t1.2 → cplx_x(258) | several | - | - | -
enzymeForm_6TINS5MPOR_cplx_x(258) | 1.17609 cplx_x(258) → enzyme_6TINS5MPOR | several | - | - | -
enzymeForm_6TINS5MPOR_rev_cplx_x(258) | 1.17609 cplx_x(258) → enzyme_6TINS5MPOR_rev | several | - | - | -
enzymeForm_IMPD_cplx_x(258) | 1.17609 cplx_x(258) → enzyme_IMPD | several | - | - | -
enzymeForm_IMPD_rev_cplx_x(258) | 1.17609 cplx_x(258) → enzyme_IMPD_rev | several | - | - | -
enzymeForm_IMPDm_cplx_x(258) | 1.17609 cplx_x(258) → enzyme_IMPDm | several | - | - | -
enzymeForm_IMPDm_rev_cplx_x(258) | 1.17609 cplx_x(258) → enzyme_IMPDm_rev | several | - | - | -
cplxForm_x(259) | protein_Cre02.g092900.t1.2 → cplx_x(259) | several | - | - | -
enzymeForm_6TXAN5MPAML_cplx_x(259) | 1.0902 cplx_x(259) → enzyme_6TXAN5MPAML | several | - | - | -
enzymeForm_6TXAN5MPAML_rev_cplx_x(259) | 1.0902 cplx_x(259) → enzyme_6TXAN5MPAML_rev | several | - | - | -
enzymeForm_GMPS_cplx_x(259) | 1.0902 cplx_x(259) → enzyme_GMPS | several | - | - | -
enzymeForm_GMPS_rev_cplx_x(259) | 1.0902 cplx_x(259) → enzyme_GMPS_rev | several | - | - | -
enzymeForm_GMPS_glu_cplx_x(259) | 1.0902 cplx_x(259) → enzyme_GMPS_glu | several | - | - | -
enzymeForm_GMPS_glu_rev_cplx_x(259) | 1.0902 cplx_x(259) → enzyme_GMPS_glu_rev | several | - | - | -
enzymeForm_GMPS_glu_m_cplx_x(259) | 1.0902 cplx_x(259) → enzyme_GMPS_glu [mitochondria] | several | - | - | -
enzymeForm_GMPS_glu_m_rev_cplx_x(259) | 1.0902 cplx_x(259) → enzyme_GMPS_glu_m_rev | several | - | - | -
enzymeForm_GMPSm_cplx_x(259) | 1.0902 cplx_x(259) → enzyme_GMPSm | several | - | - | -
enzymeForm_GMPSm_rev_cplx_x(259) | 1.0902 cplx_x(259) → enzyme_GMPSm_rev | several | - | - | -
enzymeForm_NanoG0012_chl_cplx_x(259) | 1.0902 cplx_x(259) → enzyme_NanoG0012_chl | several | - | - | -
enzymeForm_NanoG0012_chl_rev_cplx_x(259) | 1.0902 cplx_x(259) → enzyme_NanoG0012_chl_rev | several | - | - | -
cplxForm_x(265)x(263) | protein_Cre12.g484000.t1.2 + protein_Cre17.g715250.t1.2 → cplx_x(265)x(263) | several | - | - | -
enzymeForm_ACCOACm_cplx_x(265)x(263) | 0.935477 cplx_x(265)x(263) → enzyme_ACCOACm | several | - | - | -
enzymeForm_ACCOACm_rev_cplx_x(265)x(263) | 0.935477 cplx_x(265)x(263) → enzyme_ACCOACm_rev | several | - | - | -
cplxForm_x(265)x(264) | protein_Cre12.g519100.t1.2 + protein_Cre17.g715250.t1.2 → cplx_x(265)x(264) | several | - | - | -
enzymeForm_ACCOACm_cplx_x(265)x(264) | 0.890872 cplx_x(265)x(264) → enzyme_ACCOACm | several | - | - | -
enzymeForm_ACCOACm_rev_cplx_x(265)x(264) | 0.890872 cplx_x(265)x(264) → enzyme_ACCOACm_rev | several | - | - | -
cplxForm_x(265)x(261) | protein_Cre08.g359350.t1.2 + protein_Cre17.g715250.t1.2 → cplx_x(265)x(261) | several | - | - | -
enzymeForm_ACCOACm_cplx_x(265)x(261) | 0.873258 cplx_x(265)x(261) → enzyme_ACCOACm | several | - | - | -
enzymeForm_ACCOACm_rev_cplx_x(265)x(261) | 0.873258 cplx_x(265)x(261) → enzyme_ACCOACm_rev | several | - | - | -
cplxForm_x(260)x(267) | protein_Cre13.g577100.t1.2 + protein_Cre14.g621650.t1.1 → cplx_x(260)x(267) | several | - | - | -
enzymeForm_MCOATAm_cplx_x(260)x(267) | 1.25826 cplx_x(260)x(267) → enzyme_MCOATAm | several | - | - | -
enzymeForm_MCOATAm_rev_cplx_x(260)x(267) | 1.25826 cplx_x(260)x(267) → enzyme_MCOATAm_rev | several | - | - | -
cplxForm_x(260)x(127) | protein_Cre17.g722150.t1.2 + protein_Cre13.g577100.t1.2 → cplx_x(260)x(127) | several | - | - | -
enzymeForm_MCOATAm_cplx_x(260)x(127) | 0.939057 cplx_x(260)x(127) → enzyme_MCOATAm | several | - | - | -
enzymeForm_MCOATAm_rev_cplx_x(260)x(127) | 0.939057 cplx_x(260)x(127) → enzyme_MCOATAm_rev | several | - | - | -
cplxForm_x(260)x(266) | protein_Cre13.g577100.t1.2 + protein_Cre02.g088250.t1.2 → cplx_x(260)x(266) | several | - | - | -
enzymeForm_MCOATAm_cplx_x(260)x(266) | 0.875111 cplx_x(260)x(266) → enzyme_MCOATAm | several | - | - | -
enzymeForm_MCOATAm_rev_cplx_x(260)x(266) | 0.875111 cplx_x(260)x(266) → enzyme_MCOATAm_rev | several | - | - | -
cplxForm_x(261)x(262) | protein_Cre08.g359350.t1.2 + protein_Cre08.g373050.t1.1 → cplx_x(261)x(262) | several | - | - | -
enzymeForm_BTNCm_cplx_x(261)x(262) | 0.291773 cplx_x(261)x(262) → enzyme_BTNCm | several | - | - | -
enzymeForm_BTNCm_rev_cplx_x(261)x(262) | 0.291773 cplx_x(261)x(262) → enzyme_BTNCm_rev | several | - | - | -
cplxForm_x(261)x(265) | protein_Cre08.g359350.t1.2 + protein_Cre17.g715250.t1.2 → cplx_x(261)x(265) | several | - | - | -
enzymeForm_BTNCm_cplx_x(261)x(265) | 0.873258 cplx_x(261)x(265) → enzyme_BTNCm | several | - | - | -
enzymeForm_BTNCm_rev_cplx_x(261)x(265) | 0.873258 cplx_x(261)x(265) → enzyme_BTNCm_rev | several | - | - | -
cplxForm_x(279) | protein_Cre06.g308100.t1.2 → cplx_x(279) | several | - | - | -
enzymeForm_HACD2m_cplx_x(279) | 1.49724 cplx_x(279) → enzyme_HACD2m | several | - | - | -
enzymeForm_HACD2m_rev_cplx_x(279) | 1.49724 cplx_x(279) → enzyme_HACD2m_rev | several | - | - | -
enzymeForm_HACD3m_cplx_x(279) | 1.49724 cplx_x(279) → enzyme_HACD3m | several | - | - | -
enzymeForm_HACD3m_rev_cplx_x(279) | 1.49724 cplx_x(279) → enzyme_HACD3m_rev | several | - | - | -
enzymeForm_HACD4m_cplx_x(279) | 1.49724 cplx_x(279) → enzyme_HACD4m | several | - | - | -
enzymeForm_HACD4m_rev_cplx_x(279) | 1.49724 cplx_x(279) → enzyme_HACD4m_rev | several | - | - | -
enzymeForm_HACD5m_cplx_x(279) | 1.49724 cplx_x(279) → enzyme_HACD5m | several | - | - | -
enzymeForm_HACD5m_rev_cplx_x(279) | 1.49724 cplx_x(279) → enzyme_HACD5m_rev | several | - | - | -
enzymeForm_HACD6m_cplx_x(279) | 1.49724 cplx_x(279) → enzyme_HACD6m | several | - | - | -
enzymeForm_HACD6m_rev_cplx_x(279) | 1.49724 cplx_x(279) → enzyme_HACD6m_rev | several | - | - | -
enzymeForm_HACD7m_cplx_x(279) | 1.49724 cplx_x(279) → enzyme_HACD7m | several | - | - | -
enzymeForm_HACD7m_rev_cplx_x(279) | 1.49724 cplx_x(279) → enzyme_HACD7m_rev | several | - | - | -
enzymeForm_ECOAH1_cplx_x(279) | 1.49724 cplx_x(279) → enzyme_ECOAH1 | several | - | - | -
enzymeForm_ECOAH1_rev_cplx_x(279) | 1.49724 cplx_x(279) → enzyme_ECOAH1_rev | several | - | - | -
enzymeForm_ECOAH2_cplx_x(279) | 1.49724 cplx_x(279) → enzyme_ECOAH2 | several | - | - | -
enzymeForm_ECOAH2_rev_cplx_x(279) | 1.49724 cplx_x(279) → enzyme_ECOAH2_rev | several | - | - | -
enzymeForm_ECOAH3_cplx_x(279) | 1.49724 cplx_x(279) → enzyme_ECOAH3 | several | - | - | -
enzymeForm_ECOAH3_rev_cplx_x(279) | 1.49724 cplx_x(279) → enzyme_ECOAH3_rev | several | - | - | -
enzymeForm_ECOAH4_cplx_x(279) | 1.49724 cplx_x(279) → enzyme_ECOAH4 | several | - | - | -
enzymeForm_ECOAH4_rev_cplx_x(279) | 1.49724 cplx_x(279) → enzyme_ECOAH4_rev | several | - | - | -
enzymeForm_ECOAH5_cplx_x(279) | 1.49724 cplx_x(279) → enzyme_ECOAH5 | several | - | - | -
enzymeForm_ECOAH5_rev_cplx_x(279) | 1.49724 cplx_x(279) → enzyme_ECOAH5_rev | several | - | - | -
enzymeForm_ECOAH6_cplx_x(279) | 1.49724 cplx_x(279) → enzyme_ECOAH6 | several | - | - | -
enzymeForm_ECOAH6_rev_cplx_x(279) | 1.49724 cplx_x(279) → enzyme_ECOAH6_rev | several | - | - | -
enzymeForm_ECOAH7_cplx_x(279) | 1.49724 cplx_x(279) → enzyme_ECOAH7 | several | - | - | -
enzymeForm_ECOAH7_rev_cplx_x(279) | 1.49724 cplx_x(279) → enzyme_ECOAH7_rev | several | - | - | -
enzymeForm_HACD1_cplx_x(279) | 1.49724 cplx_x(279) → enzyme_HACD1 | several | - | - | -
enzymeForm_HACD1_rev_cplx_x(279) | 1.49724 cplx_x(279) → enzyme_HACD1_rev | several | - | - | -
enzymeForm_HACD2_cplx_x(279) | 1.49724 cplx_x(279) → enzyme_HACD2 | several | - | - | -
enzymeForm_HACD2_rev_cplx_x(279) | 1.49724 cplx_x(279) → enzyme_HACD2_rev | several | - | - | -
enzymeForm_HACD3_cplx_x(279) | 1.49724 cplx_x(279) → enzyme_HACD3 | several | - | - | -
enzymeForm_HACD3_rev_cplx_x(279) | 1.49724 cplx_x(279) → enzyme_HACD3_rev | several | - | - | -
enzymeForm_HACD4_cplx_x(279) | 1.49724 cplx_x(279) → enzyme_HACD4 | several | - | - | -
enzymeForm_HACD4_rev_cplx_x(279) | 1.49724 cplx_x(279) → enzyme_HACD4_rev | several | - | - | -
enzymeForm_HACD5_cplx_x(279) | 1.49724 cplx_x(279) → enzyme_HACD5 | several | - | - | -
enzymeForm_HACD5_rev_cplx_x(279) | 1.49724 cplx_x(279) → enzyme_HACD5_rev | several | - | - | -
enzymeForm_HACD6_cplx_x(279) | 1.49724 cplx_x(279) → enzyme_HACD6 | several | - | - | -
enzymeForm_HACD6_rev_cplx_x(279) | 1.49724 cplx_x(279) → enzyme_HACD6_rev | several | - | - | -
enzymeForm_HACD7_cplx_x(279) | 1.49724 cplx_x(279) → enzyme_HACD7 | several | - | - | -
enzymeForm_HACD7_rev_cplx_x(279) | 1.49724 cplx_x(279) → enzyme_HACD7_rev | several | - | - | -
enzymeForm_HMNO_cplx_x(279) | 1.49724 cplx_x(279) → enzyme_HMNO | several | - | - | -
enzymeForm_HMNO_rev_cplx_x(279) | 1.49724 cplx_x(279) → enzyme_HMNO_rev | several | - | - | -
enzymeForm_HMNOS_cplx_x(279) | 1.49724 cplx_x(279) → enzyme_HMNOS | several | - | - | -
enzymeForm_HMNOS_rev_cplx_x(279) | 1.49724 cplx_x(279) → enzyme_HMNOS_rev | several | - | - | -
enzymeForm_NanoG0823_chl_cplx_x(279) | 1.49724 cplx_x(279) → enzyme_NanoG0823_chl | several | - | - | -
enzymeForm_NanoG0823_chl_rev_cplx_x(279) | 1.49724 cplx_x(279) → enzyme_NanoG0823_chl_rev | several | - | - | -
enzymeForm_NanoG0842_chl_cplx_x(279) | 1.49724 cplx_x(279) → enzyme_NanoG0842_chl | several | - | - | -
enzymeForm_NanoG0842_chl_rev_cplx_x(279) | 1.49724 cplx_x(279) → enzyme_NanoG0842_chl_rev | several | - | - | -
enzymeForm_NanoG0845_chl_cplx_x(279) | 1.49724 cplx_x(279) → enzyme_NanoG0845_chl | several | - | - | -
enzymeForm_NanoG0845_chl_rev_cplx_x(279) | 1.49724 cplx_x(279) → enzyme_NanoG0845_chl_rev | several | - | - | -
cplxForm_x(280) | protein_Cre17.g723650.t1.2 → cplx_x(280) | several | - | - | -
enzymeForm_ACACT2m_cplx_x(280) | 1.29121 cplx_x(280) → enzyme_ACACT2m | several | - | - | -
enzymeForm_ACACT2m_rev_cplx_x(280) | 1.29121 cplx_x(280) → enzyme_ACACT2m_rev | several | - | - | -
enzymeForm_ACACT3m_cplx_x(280) | 1.29121 cplx_x(280) → enzyme_ACACT3m | several | - | - | -
enzymeForm_ACACT3m_rev_cplx_x(280) | 1.29121 cplx_x(280) → enzyme_ACACT3m_rev | several | - | - | -
enzymeForm_ACACT4m_cplx_x(280) | 1.29121 cplx_x(280) → enzyme_ACACT4m | several | - | - | -
enzymeForm_ACACT4m_rev_cplx_x(280) | 1.29121 cplx_x(280) → enzyme_ACACT4m_rev | several | - | - | -
enzymeForm_ACACT5m_cplx_x(280) | 1.29121 cplx_x(280) → enzyme_ACACT5m | several | - | - | -
enzymeForm_ACACT5m_rev_cplx_x(280) | 1.29121 cplx_x(280) → enzyme_ACACT5m_rev | several | - | - | -
enzymeForm_ACACT6m_cplx_x(280) | 1.29121 cplx_x(280) → enzyme_ACACT6m | several | - | - | -
enzymeForm_ACACT6m_rev_cplx_x(280) | 1.29121 cplx_x(280) → enzyme_ACACT6m_rev | several | - | - | -
enzymeForm_ACACT7m_cplx_x(280) | 1.29121 cplx_x(280) → enzyme_ACACT7m | several | - | - | -
enzymeForm_ACACT7m_rev_cplx_x(280) | 1.29121 cplx_x(280) → enzyme_ACACT7m_rev | several | - | - | -
enzymeForm_ACACT2_cplx_x(280) | 1.29121 cplx_x(280) → enzyme_ACACT2 | several | - | - | -
enzymeForm_ACACT2_rev_cplx_x(280) | 1.29121 cplx_x(280) → enzyme_ACACT2_rev | several | - | - | -
enzymeForm_ACACT3_cplx_x(280) | 1.29121 cplx_x(280) → enzyme_ACACT3 | several | - | - | -
enzymeForm_ACACT3_rev_cplx_x(280) | 1.29121 cplx_x(280) → enzyme_ACACT3_rev | several | - | - | -
enzymeForm_ACACT4_cplx_x(280) | 1.29121 cplx_x(280) → enzyme_ACACT4 | several | - | - | -
enzymeForm_ACACT4_rev_cplx_x(280) | 1.29121 cplx_x(280) → enzyme_ACACT4_rev | several | - | - | -
enzymeForm_ACACT5_cplx_x(280) | 1.29121 cplx_x(280) → enzyme_ACACT5 | several | - | - | -
enzymeForm_ACACT5_rev_cplx_x(280) | 1.29121 cplx_x(280) → enzyme_ACACT5_rev | several | - | - | -
enzymeForm_ACACT6_cplx_x(280) | 1.29121 cplx_x(280) → enzyme_ACACT6 | several | - | - | -
enzymeForm_ACACT6_rev_cplx_x(280) | 1.29121 cplx_x(280) → enzyme_ACACT6_rev | several | - | - | -
enzymeForm_ACACT7_cplx_x(280) | 1.29121 cplx_x(280) → enzyme_ACACT7 | several | - | - | -
enzymeForm_ACACT7_rev_cplx_x(280) | 1.29121 cplx_x(280) → enzyme_ACACT7_rev | several | - | - | -
enzymeForm_ACCAT_cplx_x(280) | 1.29121 cplx_x(280) → enzyme_ACCAT | several | - | - | -
enzymeForm_ACCAT_rev_cplx_x(280) | 1.29121 cplx_x(280) → enzyme_ACCAT_rev | several | - | - | -
enzymeForm_NanoG0827_chl_cplx_x(280) | 1.29121 cplx_x(280) → enzyme_NanoG0827_chl | several | - | - | -
enzymeForm_NanoG0827_chl_rev_cplx_x(280) | 1.29121 cplx_x(280) → enzyme_NanoG0827_chl_rev | several | - | - | -
enzymeForm_NanoG0830_chl_cplx_x(280) | 1.29121 cplx_x(280) → enzyme_NanoG0830_chl | several | - | - | -
NanoG0830_chl | CoA [H] + 3odeccoa [H] + 4.2735 enzyme_NanoG0830_chl → Acetyl-CoA [H] + Octanoyl-CoA [H] + 4.2735 enzyme_NanoG0830_chl_rev | several | - | Cre17.g723650.t1.2 or Cre13.g586000.t1.2 | -
enzymeForm_NanoG0830_chl_rev_cplx_x(280) | 1.29121 cplx_x(280) → enzyme_NanoG0830_chl_rev | several | - | - | -
cplxForm_x(281) | protein_Cre02.g146050.t1.2 → cplx_x(281) | several | - | - | -
enzymeForm_ACACT1_cplx_x(281) | 1.26121 cplx_x(281) → enzyme_ACACT1 | several | - | - | -
enzymeForm_ACACT1_rev_cplx_x(281) | 1.26121 cplx_x(281) → enzyme_ACACT1_rev | several | - | - | -
enzymeForm_ACACT2_cplx_x(281) | 1.26121 cplx_x(281) → enzyme_ACACT2 | several | - | - | -
enzymeForm_ACACT2_rev_cplx_x(281) | 1.26121 cplx_x(281) → enzyme_ACACT2_rev | several | - | - | -
enzymeForm_ACACT_cplx_x(281) | 1.26121 cplx_x(281) → enzyme_ACACT | several | - | - | -
enzymeForm_ACACT_rev_cplx_x(281) | 1.26121 cplx_x(281) → enzyme_ACACT_rev | several | - | - | -
cplxForm_x(285) | protein_Cre16.g687350.t1.2 → cplx_x(285) | several | - | - | -
enzymeForm_ACOA100OR_cplx_x(285) | 0.988976 cplx_x(285) → enzyme_ACOA100OR | several | - | - | -
enzymeForm_ACOA100OR_rev_cplx_x(285) | 0.988976 cplx_x(285) → enzyme_ACOA100OR_rev | several | - | - | -
enzymeForm_ACOA120OR_cplx_x(285) | 0.988976 cplx_x(285) → enzyme_ACOA120OR | several | - | - | -
enzymeForm_ACOA120OR_rev_cplx_x(285) | 0.988976 cplx_x(285) → enzyme_ACOA120OR_rev | several | - | - | -
enzymeForm_ACOA140OR_cplx_x(285) | 0.988976 cplx_x(285) → enzyme_ACOA140OR | several | - | - | -
enzymeForm_ACOA140OR_rev_cplx_x(285) | 0.988976 cplx_x(285) → enzyme_ACOA140OR_rev | several | - | - | -
enzymeForm_ACOA160OR_cplx_x(285) | 0.988976 cplx_x(285) → enzyme_ACOA160OR | several | - | - | -
enzymeForm_ACOA160OR_rev_cplx_x(285) | 0.988976 cplx_x(285) → enzyme_ACOA160OR_rev | several | - | - | -
enzymeForm_ACOA40OR_cplx_x(285) | 0.988976 cplx_x(285) → enzyme_ACOA40OR | several | - | - | -
enzymeForm_ACOA40OR_rev_cplx_x(285) | 0.988976 cplx_x(285) → enzyme_ACOA40OR_rev | several | - | - | -
enzymeForm_ACOA60OR_cplx_x(285) | 0.988976 cplx_x(285) → enzyme_ACOA60OR | several | - | - | -
enzymeForm_ACOA60OR_rev_cplx_x(285) | 0.988976 cplx_x(285) → enzyme_ACOA60OR_rev | several | - | - | -
enzymeForm_ACOA80OR_cplx_x(285) | 0.988976 cplx_x(285) → enzyme_ACOA80OR | several | - | - | -
enzymeForm_ACOA80OR_rev_cplx_x(285) | 0.988976 cplx_x(285) → enzyme_ACOA80OR_rev | several | - | - | -
cplxForm_x(286) | protein_Cre16.g689050.t1.1 → cplx_x(286) | several | - | - | -
enzymeForm_ACOA100OR_cplx_x(286) | 0.884619 cplx_x(286) → enzyme_ACOA100OR | several | - | - | -
enzymeForm_ACOA100OR_rev_cplx_x(286) | 0.884619 cplx_x(286) → enzyme_ACOA100OR_rev | several | - | - | -
enzymeForm_ACOA120OR_cplx_x(286) | 0.884619 cplx_x(286) → enzyme_ACOA120OR | several | - | - | -
enzymeForm_ACOA120OR_rev_cplx_x(286) | 0.884619 cplx_x(286) → enzyme_ACOA120OR_rev | several | - | - | -
enzymeForm_ACOA140OR_cplx_x(286) | 0.884619 cplx_x(286) → enzyme_ACOA140OR | several | - | - | -
enzymeForm_ACOA140OR_rev_cplx_x(286) | 0.884619 cplx_x(286) → enzyme_ACOA140OR_rev | several | - | - | -
enzymeForm_ACOA160OR_cplx_x(286) | 0.884619 cplx_x(286) → enzyme_ACOA160OR | several | - | - | -
enzymeForm_ACOA160OR_rev_cplx_x(286) | 0.884619 cplx_x(286) → enzyme_ACOA160OR_rev | several | - | - | -
enzymeForm_ACOA40OR_cplx_x(286) | 0.884619 cplx_x(286) → enzyme_ACOA40OR | several | - | - | -
enzymeForm_ACOA40OR_rev_cplx_x(286) | 0.884619 cplx_x(286) → enzyme_ACOA40OR_rev | several | - | - | -
enzymeForm_ACOA60OR_cplx_x(286) | 0.884619 cplx_x(286) → enzyme_ACOA60OR | several | - | - | -
enzymeForm_ACOA60OR_rev_cplx_x(286) | 0.884619 cplx_x(286) → enzyme_ACOA60OR_rev | several | - | - | -
enzymeForm_ACOA80OR_cplx_x(286) | 0.884619 cplx_x(286) → enzyme_ACOA80OR | several | - | - | -
enzymeForm_ACOA80OR_rev_cplx_x(286) | 0.884619 cplx_x(286) → enzyme_ACOA80OR_rev | several | - | - | -
cplxForm_x(287) | protein_Cre16.g695100.t1.1 → cplx_x(287) | several | - | - | -
enzymeForm_ACOA100OR_cplx_x(287) | 1.21103 cplx_x(287) → enzyme_ACOA100OR | several | - | - | -
enzymeForm_ACOA100OR_rev_cplx_x(287) | 1.21103 cplx_x(287) → enzyme_ACOA100OR_rev | several | - | - | -
enzymeForm_ACOA120OR_cplx_x(287) | 1.21103 cplx_x(287) → enzyme_ACOA120OR | several | - | - | -
enzymeForm_ACOA120OR_rev_cplx_x(287) | 1.21103 cplx_x(287) → enzyme_ACOA120OR_rev | several | - | - | -
enzymeForm_ACOA140OR_cplx_x(287) | 1.21103 cplx_x(287) → enzyme_ACOA140OR | several | - | - | -
enzymeForm_ACOA140OR_rev_cplx_x(287) | 1.21103 cplx_x(287) → enzyme_ACOA140OR_rev | several | - | - | -
enzymeForm_ACOA160OR_cplx_x(287) | 1.21103 cplx_x(287) → enzyme_ACOA160OR | several | - | - | -
enzymeForm_ACOA160OR_rev_cplx_x(287) | 1.21103 cplx_x(287) → enzyme_ACOA160OR_rev | several | - | - | -
enzymeForm_ACOA40OR_cplx_x(287) | 1.21103 cplx_x(287) → enzyme_ACOA40OR | several | - | - | -
enzymeForm_ACOA40OR_rev_cplx_x(287) | 1.21103 cplx_x(287) → enzyme_ACOA40OR_rev | several | - | - | -
enzymeForm_ACOA60OR_cplx_x(287) | 1.21103 cplx_x(287) → enzyme_ACOA60OR | several | - | - | -
enzymeForm_ACOA60OR_rev_cplx_x(287) | 1.21103 cplx_x(287) → enzyme_ACOA60OR_rev | several | - | - | -
enzymeForm_ACOA80OR_cplx_x(287) | 1.21103 cplx_x(287) → enzyme_ACOA80OR | several | - | - | -
enzymeForm_ACOA80OR_rev_cplx_x(287) | 1.21103 cplx_x(287) → enzyme_ACOA80OR_rev | several | - | - | -
cplxForm_x(283) | protein_Cre05.g232002.t1.1 → cplx_x(283) | several | - | - | -
enzymeForm_ACOA100OR_cplx_x(283) | 1.02472 cplx_x(283) → enzyme_ACOA100OR | several | - | - | -
enzymeForm_ACOA100OR_rev_cplx_x(283) | 1.02472 cplx_x(283) → enzyme_ACOA100OR_rev | several | - | - | -
enzymeForm_ACOA120OR_cplx_x(283) | 1.02472 cplx_x(283) → enzyme_ACOA120OR | several | - | - | -
enzymeForm_ACOA120OR_rev_cplx_x(283) | 1.02472 cplx_x(283) → enzyme_ACOA120OR_rev | several | - | - | -
enzymeForm_ACOA140OR_cplx_x(283) | 1.02472 cplx_x(283) → enzyme_ACOA140OR | several | - | - | -
enzymeForm_ACOA140OR_rev_cplx_x(283) | 1.02472 cplx_x(283) → enzyme_ACOA140OR_rev | several | - | - | -
enzymeForm_ACOA160OR_cplx_x(283) | 1.02472 cplx_x(283) → enzyme_ACOA160OR | several | - | - | -
enzymeForm_ACOA160OR_rev_cplx_x(283) | 1.02472 cplx_x(283) → enzyme_ACOA160OR_rev | several | - | - | -
enzymeForm_ACOA40OR_cplx_x(283) | 1.02472 cplx_x(283) → enzyme_ACOA40OR | several | - | - | -
enzymeForm_ACOA40OR_rev_cplx_x(283) | 1.02472 cplx_x(283) → enzyme_ACOA40OR_rev | several | - | - | -
enzymeForm_ACOA60OR_cplx_x(283) | 1.02472 cplx_x(283) → enzyme_ACOA60OR | several | - | - | -
enzymeForm_ACOA60OR_rev_cplx_x(283) | 1.02472 cplx_x(283) → enzyme_ACOA60OR_rev | several | - | - | -
enzymeForm_ACOA80OR_cplx_x(283) | 1.02472 cplx_x(283) → enzyme_ACOA80OR | several | - | - | -
enzymeForm_ACOA80OR_rev_cplx_x(283) | 1.02472 cplx_x(283) → enzyme_ACOA80OR_rev | several | - | - | -
cplxForm_x(284) | protein_Cre05.g232002.t2.1 → cplx_x(284) | several | - | - | -
enzymeForm_ACOA100OR_cplx_x(284) | 0.922107 cplx_x(284) → enzyme_ACOA100OR | several | - | - | -
enzymeForm_ACOA100OR_rev_cplx_x(284) | 0.922107 cplx_x(284) → enzyme_ACOA100OR_rev | several | - | - | -
enzymeForm_ACOA120OR_cplx_x(284) | 0.922107 cplx_x(284) → enzyme_ACOA120OR | several | - | - | -
enzymeForm_ACOA120OR_rev_cplx_x(284) | 0.922107 cplx_x(284) → enzyme_ACOA120OR_rev | several | - | - | -
enzymeForm_ACOA140OR_cplx_x(284) | 0.922107 cplx_x(284) → enzyme_ACOA140OR | several | - | - | -
enzymeForm_ACOA140OR_rev_cplx_x(284) | 0.922107 cplx_x(284) → enzyme_ACOA140OR_rev | several | - | - | -
enzymeForm_ACOA160OR_cplx_x(284) | 0.922107 cplx_x(284) → enzyme_ACOA160OR | several | - | - | -
enzymeForm_ACOA160OR_rev_cplx_x(284) | 0.922107 cplx_x(284) → enzyme_ACOA160OR_rev | several | - | - | -
enzymeForm_ACOA40OR_cplx_x(284) | 0.922107 cplx_x(284) → enzyme_ACOA40OR | several | - | - | -
enzymeForm_ACOA40OR_rev_cplx_x(284) | 0.922107 cplx_x(284) → enzyme_ACOA40OR_rev | several | - | - | -
enzymeForm_ACOA60OR_cplx_x(284) | 0.922107 cplx_x(284) → enzyme_ACOA60OR | several | - | - | -
enzymeForm_ACOA60OR_rev_cplx_x(284) | 0.922107 cplx_x(284) → enzyme_ACOA60OR_rev | several | - | - | -
enzymeForm_ACOA80OR_cplx_x(284) | 0.922107 cplx_x(284) → enzyme_ACOA80OR | several | - | - | -
enzymeForm_ACOA80OR_rev_cplx_x(284) | 0.922107 cplx_x(284) → enzyme_ACOA80OR_rev | several | - | - | -
cplxForm_x(291) | protein_Cre12.g507400.t1.2 → cplx_x(291) | several | - | - | -
enzymeForm_CACOAL_cplx_x(291) | 0.900446 cplx_x(291) → enzyme_CACOAL | several | - | - | -
enzymeForm_CACOAL_rev_cplx_x(291) | 0.900446 cplx_x(291) → enzyme_CACOAL_rev | several | - | - | -
enzymeForm_FACOAL160_cplx_x(291) | 0.900446 cplx_x(291) → enzyme_FACOAL160 | several | - | - | -
enzymeForm_FACOAL160_rev_cplx_x(291) | 0.900446 cplx_x(291) → enzyme_FACOAL160_rev | several | - | - | -
enzymeForm_LNLCCOAL_cplx_x(291) | 0.900446 cplx_x(291) → enzyme_LNLCCOAL | several | - | - | -
enzymeForm_LNLCCOAL_rev_cplx_x(291) | 0.900446 cplx_x(291) → enzyme_LNLCCOAL_rev | several | - | - | -
enzymeForm_LNLNCACOAL_cplx_x(291) | 0.900446 cplx_x(291) → enzyme_LNLNCACOAL | several | - | - | -
enzymeForm_LNLNCACOAL_rev_cplx_x(291) | 0.900446 cplx_x(291) → enzyme_LNLNCACOAL_rev | several | - | - | -
enzymeForm_LNLNCGCOAL_cplx_x(291) | 0.900446 cplx_x(291) → enzyme_LNLNCGCOAL | several | - | - | -
enzymeForm_LNLNCGCOAL_rev_cplx_x(291) | 0.900446 cplx_x(291) → enzyme_LNLNCGCOAL_rev | several | - | - | -
enzymeForm_PACOAL_cplx_x(291) | 0.900446 cplx_x(291) → enzyme_PACOAL | several | - | - | -